wax esters biosynthesis II in an organism or community that the file does not name
Subsystem of C_beijerinckii_13821 (DriesClose/Validation-PaRMMoSaHN), a genome-scale metabolic model of an organism or community that the file does not name. It holds 33 reactions and 1 gene.

reaction | equation | compartment | EC | gene rule | PMID
rxn00873_c0: Butanoate:CoA ligase (AMP-forming) | ATP + CoA + Butyrate => PPi + H+ + AMP + Butyryl-CoA | cytosol | 6.2.1.3 | EGBHEG_01720 | -
rxn00947_c0: Palmitate:CoA ligase (AMP-forming) | ATP + CoA + Palmitate => PPi + H+ + AMP + Palmitoyl-CoA | cytosol | 6.2.1.3 | EGBHEG_01720 | -
rxn05247_c0: FACOAL140(ISO) | ATP + CoA + fa1 => PPi + AMP + fa1coa | cytosol | 6.2.1.3 | EGBHEG_01720 | -
rxn05248_c0: FACOAL150(anteiso) | ATP + CoA + fa4 => PPi + AMP + fa4coa | cytosol | 6.2.1.3 | EGBHEG_01720 | -
rxn05249_c0: FACOAL150(ISO) | ATP + CoA + fa3 => PPi + AMP + fa3coa | cytosol | 6.2.1.3 | EGBHEG_01720 | -
rxn05250_c0: FACOAL160(ISO) | ATP + CoA + fa6 => PPi + AMP + fa6coa | cytosol | 6.2.1.3 | EGBHEG_01720 | -
rxn05251_c0: FACOAL170(anteiso) | ATP + CoA + fa12 => PPi + AMP + fa12coa | cytosol | 6.2.1.3 | EGBHEG_01720 | -
rxn05252_c0: FACOAL170(ISO) | ATP + CoA + fa11 => PPi + AMP + fa11coa | cytosol | 6.2.1.3 | EGBHEG_01720 | -
rxn05736_c0: acyl-coenzyme A ligase | ATP + CoA + Myristic acid => PPi + H+ + AMP + Myristoyl-CoA | cytosol | 6.2.1.3 | EGBHEG_01720 | -
rxn08448_c0: fatty-acid-CoA ligase (decanoate transport via vectoral Co-A coupling) | ATP [cytosol] + CoA [cytosol] + H+ [extracellular space] + Decanoate [extracellular space] => PPi [cytosol] + 2 H+ [cytosol] + AMP [cytosol] + Decanoyl-CoA [cytosol] | several | 6.2.1.3 | EGBHEG_01720 | -
rxn08449_c0: fatty-acid-CoA ligase (dodecanoate transport via vectoral Co-A coupling) | ATP [cytosol] + CoA [cytosol] + H+ [extracellular space] + ddca [extracellular space] => PPi [cytosol] + 2 H+ [cytosol] + AMP [cytosol] + Lauroyl-CoA [cytosol] | several | 6.2.1.3 | EGBHEG_01720 | -
rxn08450_c0: fatty-acid-CoA ligase (tetradecanoate transport via vectoral Co-A coupling) | ATP [cytosol] + CoA [cytosol] + H+ [extracellular space] + Myristic acid [extracellular space] => PPi [cytosol] + 2 H+ [cytosol] + AMP [cytosol] + Myristoyl-CoA [cytosol] | several | 6.2.1.3 | EGBHEG_01720 | -
rxn08451_c0: fatty-acid-CoA ligase (tetradecenoate transport via vectoral Co-A coupling) | ATP [cytosol] + CoA [cytosol] + H+ [extracellular space] + tetradecenoate [extracellular space] => PPi [cytosol] + H+ [cytosol] + AMP [cytosol] + Tetradecenoyl-CoA [cytosol] | several | 6.2.1.3 | EGBHEG_01720 | -
rxn08452_c0: fatty-acid-CoA ligase (hexadecanoate transport via vectoral Co-A coupling) | ATP [cytosol] + CoA [cytosol] + H+ [extracellular space] + Palmitate [extracellular space] => PPi [cytosol] + 2 H+ [cytosol] + AMP [cytosol] + Palmitoyl-CoA [cytosol] | several | 6.2.1.3 | EGBHEG_01720 | -
rxn08453_c0: fatty-acid-CoA ligase (hexadecenoate transport via vectoral Co-A coupling) | ATP [cytosol] + CoA [cytosol] + H+ [extracellular space] + hexadecenoate [extracellular space] => PPi [cytosol] + H+ [cytosol] + AMP [cytosol] + Hexadecenoyl-CoA [cytosol] | several | 6.2.1.3 | EGBHEG_01720 | -
rxn08454_c0: fatty-acid-CoA ligase (octadecanoate transport via vectoral Co-A coupling) | ATP [cytosol] + CoA [cytosol] + H+ [extracellular space] + ocdca [extracellular space] => PPi [cytosol] + 2 H+ [cytosol] + AMP [cytosol] + strcoa [cytosol] | several | 6.2.1.3 | EGBHEG_01720 | -
rxn08455_c0: fatty-acid-CoA ligase (octadecenoate transport via vectoral Co-A coupling) | ATP [cytosol] + CoA [cytosol] + H+ [extracellular space] + octadecenoate [extracellular space] => PPi [cytosol] + H+ [cytosol] + AMP [cytosol] + Octadecenoyl-CoA [cytosol] | several | 6.2.1.3 | EGBHEG_01720 | -
rxn08456_c0: fatty-acid-CoA ligase (hexanoate transport via vectoral Co-A coupling) | ATP [cytosol] + CoA [cytosol] + H+ [extracellular space] + Hexanoate [extracellular space] => PPi [cytosol] + 2 H+ [cytosol] + AMP [cytosol] + Hexanoyl-CoA [cytosol] | several | 6.2.1.3 | EGBHEG_01720 | -
rxn08457_c0: fatty-acid-CoA ligase (octanoate transport via vectoral Co-A coupling) | ATP [cytosol] + CoA [cytosol] + H+ [extracellular space] + octanoate [extracellular space] => PPi [cytosol] + 2 H+ [cytosol] + AMP [cytosol] + Octanoyl-CoA [cytosol] | several | 6.2.1.3 | EGBHEG_01720 | -
rxn09444_c0: octanoyl-CoA ligase | ATP + CoA + octanoate => PPi + H+ + AMP + Octanoyl-CoA | cytosol | 6.2.1.3 | EGBHEG_01720 | -
rxn09447_c0: fatty-acid--CoA ligase (octadecynoate) | ATP + CoA + octadecynoate => PPi + AMP + Octadecynoyl-CoA | cytosol | 6.2.1.3 | EGBHEG_01720 | -
rxn09449_c0: acyl-coenzyme A ligase | ATP + CoA + ocdca => PPi + H+ + AMP + strcoa | cytosol | 6.2.1.3 | EGBHEG_01720 | -
rxn09452_c0: acyl-coenzyme A ligase | ATP + CoA + ddca => PPi + H+ + AMP + Lauroyl-CoA | cytosol | 6.2.1.3 | EGBHEG_01720 | -
rxn09453_c0: fatty-acid--CoA ligase (decanoate), peroxisomal | ATP + CoA + Decanoate => PPi + H+ + AMP + Decanoyl-CoA | cytosol | 6.2.1.3 | EGBHEG_01720 | -
rxn10019_c0: fatty-acid--CoA ligase (Iso-C16:1) | ATP + CoA + Fatty acid (Iso-C16:1) <=> PPi + H+ + AMP + Iso-C16:1 CoA | cytosol | 6.2.1.3 | EGBHEG_01720 | -
rxn10020_c0: fatty-acid--CoA ligase (anteiso-C17:1) | ATP + CoA + Fatty acid (Anteiso-C17:1) <=> PPi + H+ + AMP + Anteiso-C17:1 CoA | cytosol | 6.2.1.3 | EGBHEG_01720 | -
rxn10021_c0: fatty-acid--CoA ligase (Iso-C17:1) | ATP + CoA + Fatty acid (Iso-C17:1) <=> PPi + H+ + AMP + Iso-C17:1 CoA | cytosol | 6.2.1.3 | EGBHEG_01720 | -
rxn10404_c0: fatty-acid--CoA ligase (Iso-C14:0) | ATP + CoA + fa1 => PPi + AMP + Iso-C14:0 CoA | cytosol | 6.2.1.3 | EGBHEG_01720 | -
rxn10405_c0: fatty-acid--CoA ligase (anteiso-C15:0) | ATP + CoA + fa4 => PPi + AMP + Anteiso-C15:0 CoA | cytosol | 6.2.1.3 | EGBHEG_01720 | -
rxn10406_c0: fatty-acid--CoA ligase (Iso-C15:0) | ATP + CoA + fa3 => PPi + AMP + Iso-C15:0 CoA | cytosol | 6.2.1.3 | EGBHEG_01720 | -
rxn10407_c0: fatty-acid--CoA ligase (Iso-C16:0) | ATP + CoA + fa6 => PPi + AMP + Iso-C16:0 CoA | cytosol | 6.2.1.3 | EGBHEG_01720 | -
rxn10409_c0: fatty-acid--CoA ligase (Iso-C17:0) | ATP + CoA + fa11 => PPi + AMP + Iso-C17:0 CoA | cytosol | 6.2.1.3 | EGBHEG_01720 | -
rxn12282_c0: acyl coa transferase (c18:1(c9)) | ATP + CoA + Oleate => PPi + H+ + AMP + cis-octadec-9-enoyl-coa | cytosol | 6.2.1.3 | EGBHEG_01720 | -